Gut microbiome atlas model msp_0757: Tryptophan metabolism
Organism: [Clostridium] sp. 28 12 & CAG:356 (metagenomic species pangenome msp_0757)
7 reactions.
The model file names no subsystems; reactions are grouped by the subsystem or pathway that their identifiers have in BiGG, VMH, KEGG or MetaCyc, so a group may be only a fragment of its pathway.

1. N-Formylanthranilate amidohydrolase, EC 3.5.1.9
   H2O + Formylanthranilate ⇌ Formate + H+ + Anthranilate  (cytosol)

2. N-Formyl-L-kynurenine amidohydrolase, EC 3.5.1.9
   H2O + N-Formylkynurenine ⇌ Formate + H+ + L-Kynurenine  (cytosol)

3. Aryl-formylamine amidohydrolase, EC 3.5.1.9
   H2O + 5-Hydroxy-N-formylkynurenine ⇌ Formate + H+ + 5-Hydroxykynurenine  (cytosol)

4. Tryptamine:oxygen oxidoreductase(deaminating)(flavin-containing), EC 1.4.3.4, 1.4.3.6, 1.4.3.22
   H2O + O2 + Tryptamine → NH3 + H2O2 + Indoleacetaldehyde  (cytosol)

5. 5-Hydroxytryptamine:oxygen, EC 1.4.3.4
   H2O + O2 + Serotonin → NH3 + H2O2 + 5-Hydroxyindoleacetaldehyde  (cytosol)

6. 3-Hydroxykynurenamine:oxygen, EC 1.4.3.4
   O2 + 3-Hydroxykynurenamine → NH3 + H2O2 + Quinoline-4,8-diol  (cytosol)

7. 5-Hydroxykynurenamine:oxygen, EC 1.4.3.4
   O2 + 5-Hydroxykynurenamine → NH3 + H2O2 + Quinoline-4,6-diol  (cytosol)